One subsystem of iCS1224 (CarolinSchulte/Rlv3481-lifestyles), a genome-scale metabolic model of an organism or community that the file does not name: 15 reactions and 19 genes.
The model file names no subsystems; reactions are grouped by the subsystem or pathway that their identifiers have in BiGG, VMH, KEGG or MetaCyc, so a group may be only a fragment of its pathway.

reaction | equation | compartment | EC | gene rule | PMID
ATP phosphoribosyltransferase | ATP + PRPP -> PPi + Phosphoribosyl-ATP | cytosol_0 | 2.4.2.17 | RL_RS04600 and RL_RS04595 | -
phosphoribosyl-ATP pyrophosphatase | H2O + Phosphoribosyl-ATP -> PPi + H+ + Phosphoribosyl-AMP | cytosol_0 | 3.6.1.31 | RL_RS00205 | -
phosphoribosyl-AMP cyclohydrolase | H2O + Phosphoribosyl-AMP -> phosphoribosylformiminoaicar-phosphate | cytosol_0 | 3.5.4.19 | RL_RS13050 | -
phosphoribosylformimino-5-aminoimidazole carboxamide ribotide isomerase | phosphoribosylformiminoaicar-phosphate <-> phosphoribulosylformimino-AICAR-phosphate | cytosol_0 | 5.3.1.16 | RL_RS00215 | -
imidazole glycerol phosphate | L-Glutamine + phosphoribulosylformimino-AICAR-phosphate -> L-Glutamate + H+ + D-erythro-imidazol-glycerol-phosphate + AICAR | cytosol_0 | 4.3.2.10 | RL_RS00210 and RL_RS00230 | -
histidinol-phosphate aminotransferase | L-Glutamate + imidazole acetol-phosphate -> 2-Oxoglutarate + L-histidinol-phosphate | cytosol_0 | 2.6.1.9 | RL_RS22370 | -
L-Histidinol-phosphate phosphohydrolase | H2O + L-histidinol-phosphate -> Phosphate + L-Histidinol | cytosol_0 | 3.1.3.15 | RL_RS21110 | -
histidinol dehydrogenase | NAD + L-Histidinol -> NADH + H+ + L-Histidinal | cytosol_0 | 1.1.1.23 | RL_RS03225 | -
histidinal dehydrogenase | H2O + NAD + L-Histidinal -> NADH + 2 H+ + L-Histidine | cytosol_0 | 1.1.1.23 | RL_RS03225 | -
L-Histidine ammonia-lyase | L-Histidine -> NH3 + Urocanate | cytosol_0 | 4.3.1.3 | RL_RS30805 or RL_RS23040 | -
urocanase | H2O + Urocanate -> 4-Imidazolone-5-propanoate | cytosol_0 | 4.2.1.49 | RL_RS30795 or RL_RS01900 | -
imidazole-5-propionate hydrolase | H2O + 4-Imidazolone-5-propanoate -> N-Formimino-L-glutamate | cytosol_0 | 3.5.2.7 | RL_RS30810 | -
N-Formimino-L-glutamate iminohydrolase | H2O + N-Formimino-L-glutamate -> NH3 + N-Formyl-L-glutamate | cytosol_0 | 3.5.3.13 | RL_RS30815 | -
N-Formyl-L-glutamate amidohydrolase | H2O + N-Formyl-L-glutamate -> L-Glutamate + Formate | cytosol_0 | 3.5.1.68 | RL_RS30800 or RL_RS20965 | -
imidazoleglycerol-phosphate dehydratase | D-erythro-imidazol-glycerol-phosphate -> H2O + imidazole acetol-phosphate | cytosol_0 | 4.2.1.19 | RL_RS00240 | -

Genes: RL_RS30800, RL_RS20965, RL_RS30805, RL_RS23040, RL_RS30815, RL_RS30810, RL_RS30795, RL_RS01900, RL_RS04600, RL_RS04595, RL_RS03225, RL_RS21110, RL_RS22370, RL_RS00240, RL_RS00205, RL_RS13050, RL_RS00210, RL_RS00230, RL_RS00215

Subsystem: Histidine metabolism